One subsystem of iLJ478_20260310_9764 (ranaabarghout/kinGEMs), a genome-scale metabolic model of Thermotoga maritima MSB8: 3 reactions and 3 genes.
The model file names no subsystems; reactions are grouped by the subsystem or pathway that their identifiers have in BiGG, VMH, KEGG or MetaCyc, so a group may be only a fragment of its pathway.

1. DCMP deaminase, EC 3.5.4.12
   DCMP + H2O + H+ → DUMP + Ammonium  (cytosol)
   Genes: TM0404

2. Thymidylate synthase (FAD dependent), EC 2.1.1.148
   DUMP + H+ + 5,10-Methylenetetrahydrofolate + Nicotinamide adenine dinucleotide phosphate - reduced → DTMP + Nicotinamide adenine dinucleotide phosphate + 5,6,7,8-Tetrahydrofolate  (cytosol)
   Genes: thyX [TM0449]

3. Pyrimidine-nucleoside phosphorylase (cytosine), EC 2.4.2.2
   Cytosine + Alpha-D-Ribose 1-phosphate → Cytidine + Phosphate  (cytosol)
   Genes: TM1653

Genes: TM0404, TM1653, thyX

Subsystem: Pyrimidine metabolism